Glycine and Serine Metabolism in Escherichia coli str. K-12 substr. MG1655
Subsystem of ecoli_cf_base (nlarusstone/cf_fba), a genome-scale metabolic model of Escherichia coli str. K-12 substr. MG1655. It holds 14 reactions and 15 genes.
The model file names no subsystems; reactions are grouped by the subsystem or pathway that their identifiers have in BiGG, VMH, KEGG or MetaCyc, so a group may be only a fragment of its pathway.

1. D-serine dehydrogenase
   Nicotinamide adenine dinucleotide phosphate + D-Serine <=> 2-Aminomalonate semialdehyde + H+ + Nicotinamide adenine dinucleotide phosphate - reduced  (cytoplasm)
   Genes: ydfG [b1539]

2. L-serine dehydrogenase, EC 1.1.1.276
   Nicotinamide adenine dinucleotide phosphate + L-Serine <=> 2-Aminomalonate semialdehyde + H+ + Nicotinamide adenine dinucleotide phosphate - reduced  (cytoplasm)
   Genes: ydfG [b1539]

3. glycerate kinase, EC 2.7.1.165, 2.7.1.31
   ATP + (R)-Glycerate => D-Glycerate 2-phosphate + ADP + H+  (cytoplasm)
   Genes: garK [b3124]

4. N-methyltryptophan oxidase, EC 1.5.3.2
   N-Methyltryptophan + H2O + O2 => Formaldehyde + Hydrogen peroxide + L-Tryptophan  (cytoplasm)
   Genes: solA [b1059]

5. phosphoglycerate dehydrogenase, EC 1.1.1.95
   3-Phospho-D-glycerate + Nicotinamide adenine dinucleotide => 3-Phosphohydroxypyruvate + H+ + Nicotinamide adenine dinucleotide - reduced  (cytoplasm)
   Genes: serA [b2913]

6. phosphoserine transaminase, EC 2.6.1.52
   3-Phosphohydroxypyruvate + L-Glutamate => 2-Oxoglutarate + O-Phospho-L-serine  (cytoplasm)
   Genes: serC [b0907]

7. phosphoserine phosphatase (L-serine), EC 3.1.3.3
   H2O + O-Phospho-L-serine => Phosphate + L-Serine  (cytoplasm)
   Genes: serB [b4388]

8. glycine hydroxymethyltransferase, reversible, EC 2.1.2.1
   L-Serine + 5,6,7,8-Tetrahydrofolate <=> Glycine + H2O + 5,10-Methylenetetrahydrofolate  (cytoplasm)
   Genes: glyA [b2551]

9. glycine C-acetyltransferase, EC 2.3.1.29, 2.3.1.37
   Acetyl-CoA + Glycine <=> L-2-Amino-3-oxobutanoate + Coenzyme A  (cytoplasm)
   Genes: kbl [b3617]

10. L-serine deaminase, EC 4.3.1.15, 4.3.1.17, 4.3.1.19
   L-Serine => Ammonium + Pyruvate  (cytoplasm)
   Genes: tdcG [b4471] or sdaA [b1814] or sdaB [b2797] or tnaA [b3708]

11. phospho-L-serine phosphatase (periplasmic), EC 3.1.3.3
   H2O + O-Phospho-L-serine => Phosphate + L-Serine  (periplasm)
   Genes: aphA [b4055]

12. sarcosine oxidase, EC 1.5.3.1
   H2O + O2 + Sarcosine => Formaldehyde + Glycine + Hydrogen peroxide  (cytoplasm)
   Genes: solA [b1059]

13. D-serine deaminase, EC 4.3.1.18
   D-Serine => Ammonium + Pyruvate  (cytoplasm)
   Genes: dsdA [b2366]

14. L-threonine dehydrogenase, EC 1.1.1.103
   Nicotinamide adenine dinucleotide + L-Threonine => L-2-Amino-3-oxobutanoate + H+ + Nicotinamide adenine dinucleotide - reduced  (cytoplasm)
   Genes: tdh [b3616]